Methane metabolism in Chlorobium phaeobacteroides (strain DSM 266)
Subsystem of Path2Models BMID000000140762, a genome-scale metabolic model of Chlorobium phaeobacteroides (strain DSM 266). It holds 26 reactions and 41 genes.
The model assigns no subsystems; reactions are grouped by the KEGG pathway of their KEGG reaction, so a group may be only a fragment of its pathway. Arrows are two-way because the pipeline did not curate directions.

1. D-fructose-1,6-bisphosphate D-glyceraldehyde-3-phosphate-lyase (glycerone-phosphate-forming) (MNXR2184_i), EC 4.1.2.13
   D-fructofuranose 1,6-bisphosphate(4-) <=> D-glyceraldehyde 3-phosphate + glycerone phosphate  (intracellular)
   Genes: Cpha266_1329 or MetaCyc_GHX4_196_MONOMER or MetaCyc_GHX4_1357_MONOMER or MetaCyc_GHX4_2042_MONOMER
   KEGG R01068, R01070

2. ATP:D-fructose-6-phosphate 1-phosphotransferase (MNXR39694_i), EC 2.7.1.11
   H(+) + D-fructofuranose 1,6-bisphosphate(4-) + ADP <=> ATP + beta-D-fructofuranose 6-phosphate(2-)  (intracellular)
   Genes: Cpha266_0589 or Cpha266_2597 or Cpha266_0686 or MetaCyc_GHX4_600_MONOMER or MetaCyc_GHX4_2645_MONOMER
   KEGG R00756, R04779

3. D-Fructose-1,6-bisphosphate 1-phosphohydrolase (MNXR39683_i), EC 3.1.3.11
   H2O + D-fructofuranose 1,6-bisphosphate(4-) <=> beta-D-fructofuranose 6-phosphate(2-) + phosphate  (intracellular)
   Genes: Cpha266_0686 or Cpha266_0589 or Cpha266_2597 or MetaCyc_GHX4_698_MONOMER
   KEGG R00762, R04780

4. O-phospho-L-serine phosphohydrolase (MNXR4486_i), EC 3.1.3.2, 3.1.3.26, 3.1.3.3, 3.1.3.8
   H2O + O-phospho-L-serine <=> L-serine + phosphate  (intracellular)
   Genes: Cpha266_0250 or MetaCyc_GHX4_256_MONOMER
   KEGG R00582

5. 5,10-Methylenetetrahydrofolate:glycine hydroxymethyltransferase (MNXR2619_i), EC 2.1.2.1
   (6R)-5,10-methylenetetrahydrofolate + H2O + glycine <=> L-serine + (6S)-5,6,7,8-tetrahydrofolate  (intracellular)
   Genes: Cpha266_0601 or Cpha266_2017 or MetaCyc_GHX4_612_MONOMER
   KEGG R00945

6. 5,10-methylenetetrahydromethanopterin:glycine hydroxymethyltransferase (MNXR18595_i), EC 2.1.2.-, 2.1.2.1
   H2O + glycine + 5,10-methylenetetrahydromethanopterin(3-) <=> L-serine + 5,6,7,8-tetrahydromethanopterin(3-)  (intracellular)
   Genes: Cpha266_0601
   KEGG R09099

7. carbon monoxide dehydrogenase/acetyl-CoA synthase (CODH/ACS) (MNXR18594_i), EC 1.2.7.4, 1.2.99.2, 2.1.1.245, 2.3.1.-, 2.3.1.169
   H(+) + acetyl-CoA(4-) + 5,6,7,8-tetrahydromethanopterin(3-) <=> CoA + 5-methyl-5,6,7,8-tetrahydromethanopterin + carbon monoxide(1+)  (intracellular)
   Genes: Cpha266_0149
   KEGG R09096

8. carbon-monoxide,water:ferredoxin oxidoreductase (MNXR8397_i), EC 1.2.7.4
   CO(2) + reduced ferredoxin <=> oxidized ferredoxin + H2O + carbon monoxide(1+)  (intracellular)
   Genes: Cpha266_0149
   KEGG R07157

9. pyruvate:ferredoxin 2-oxidoreductase (CoA-acetylating) (MNXR56605_i), EC 1.2.7.-, 1.2.7.1
   H(+) + CO(2) + reduced ferredoxin + acetyl-CoA(4-) <=> CoA + oxidized ferredoxin + pyruvate  (intracellular)
   Genes: Cpha266_0571 or Cpha266_0726 or Cpha266_1632
   KEGG R01196

10. ATP:pyruvate,water phosphotransferase (MNXR4414_i), EC 2.7.9.2
   H2O + pyruvate + ATP <=> 2 H(+) + AMP + phosphoenolpyruvate + phosphate  (intracellular)
   KEGG R00199

11. 2-phospho-D-glycerate hydro-lyase (phosphoenolpyruvate-forming) (MNXR1898_i), EC 4.2.1.11
   H2O + phosphoenolpyruvate <=> 2-phospho-D-glycerate  (intracellular)
   Genes: Cpha266_0223 or MetaCyc_GHX4_225_MONOMER
   KEGG R00658

12. 2-Phospho-D-glycerate 2,3-phosphomutase (MNXR4195_i), EC 5.4.2.1, 5.4.2.4
   3-phospho-D-glycerate <=> 2-phospho-D-glycerate  (intracellular)
   Genes: Cpha266_0627 or MetaCyc_GHX4_638_MONOMER
   KEGG R01518

13. phosphate:oxaloacetate carboxy-lyase (adding phosphate;phosphoenolpyruvate-forming) (MNXR4381_i), EC 4.1.1.31
   H(+) + oxaloacetate + phosphate <=> CO(2) + H2O + phosphoenolpyruvate  (intracellular)
   Genes: Cpha266_0559 or Cpha266_0051
   KEGG R00345

14. Formate:NAD+ oxidoreductase (MNXR2200_i), EC 1.2.1.2
   formate + NAD(+) <=> NADH(2-) + CO(2)  (intracellular)
   Genes: MetaCyc_GHX4_121_MONOMER or MetaCyc_GHX4_2610_MONOMER
   KEGG R00519

15. (S)-malate:NAD+ oxidoreductase (MNXR3464_i), EC 1.1.1.299, 1.1.1.37, 1.1.1.38
   H(+) + NADH(2-) + oxaloacetate <=> NAD(+) + (S)-malate  (intracellular)
   Genes: Cpha266_1900 or MetaCyc_GHX4_1937_MONOMER
   KEGG R00342

16. 3-Phospho-D-glycerate:NAD+ 2-oxidoreductase (MNXR4184_i), EC 1.1.1.95
   H(+) + NADH(2-) + 3-phospho-hydroxypyruvate <=> 3-phospho-D-glycerate + NAD(+)  (intracellular)
   Genes: Cpha266_1089 or MetaCyc_GHX4_1115_MONOMER
   KEGG R01513

17. methanol:NAD+ oxidoreductase (MNXR640_i), EC 1.1.1.244
   H(+) + NADH(2-) + formaldehyde <=> methanol + NAD(+)  (intracellular)
   Genes: Cpha266_0755
   KEGG R00605

18. Methanol:oxygen oxidereductase (MNXR10335_i), EC 1.1.3.13
   hydrogen peroxide + formaldehyde <=> methanol + dioxygen  (intracellular)
   Genes: Cpha266_0755
   KEGG R00608

19. methanol:ferricytochrome-c oxidoreductase (MNXR14745_i), EC 1.1.2.7
   2 H(+) + 2 ferrocytochrome c + formaldehyde <=> methanol + 2 ferricytochrome c  (intracellular)
   Genes: Cpha266_0755
   KEGG R01146

20. L-Serine:glyoxylate aminotransferase (MNXR5465_i), EC 2.6.1.45
   L-serine + glyoxylate <=> glycine + 3-hydroxypyruvate  (intracellular)
   Genes: Cpha266_0601 or MetaCyc_GHX4_2502_MONOMER
   KEGG R00588

21. Hydrogen:Coenzyme F420 oxidoreductase (MNXR55332_i), EC 1.12.98.1
   H(+) + reduced coenzyme F420 <=> H(+) + coenzyme gamma-F420-2(4-) + H2  (intracellular)
   Genes: Cpha266_0188 or MetaCyc_GHX4_190_MONOMER or MetaCyc_GHX4_708_MONOMER
   KEGG R03025

22. Coenzyme B:coenzyme M:methanophenazine oxidoreductase (MNXR36055_i), EC 1.8.98.1
   methanophenazine + coenzyme M + Coenzyme B <=> CoM-S-S-CoB(4-) + dihydromethanophenazine  (intracellular)
   Genes: Cpha266_1260 or Cpha266_1261
   KEGG R04540

23. acetyl-CoA:phosphate acetyltransferase (MNXR4502_i), EC 2.3.1.8
   CoA + acetyl phosphate(2-) <=> acetyl-CoA(4-) + phosphate  (intracellular)
   KEGG R00230

24. Acetate:CoA ligase (AMP-forming) (MNXR453_i), EC 6.2.1.1
   diphosphate(3-) + AMP + acetyl-CoA(4-) <=> CoA + acetate + ATP  (intracellular)
   Genes: Cpha266_0550 or MetaCyc_GHX4_561_MONOMER
   KEGG R00235

25. ATP:acetate phosphotransferase (MNXR390_i), EC 2.7.2.1, 2.7.2.15
   acetyl phosphate(2-) + ADP <=> acetate + ATP  (intracellular)
   Genes: MetaCyc_GHX4_1928_MONOMER
   KEGG R00315

26. 3-Phosphoserine:2-oxoglutarate aminotransferase (MNXR32268_i), EC 2.6.1.52
   2-oxoglutarate + O-phospho-L-serine <=> 3-phospho-hydroxypyruvate + L-glutamate  (intracellular)
   KEGG R04173